Path2Models BMID000000142721: Tryptophan metabolism
Organism: Burkholderia pseudomallei 1026b
19 reactions and 26 genes.
The model assigns no subsystems; reactions are grouped by the KEGG pathway of their KEGG reaction, so a group may be only a fragment of its pathway. Arrows are two-way because the pipeline did not curate directions.

reaction | equation | compartment | EC | gene rule | PMID
(S)-3-Hydroxybutanoyl-CoA hydro-lyase | H2O + crotonoyl-CoA(4-) ⇌ (S)-3-hydroxybutanoyl-CoA(4-) | intracellular | 4.2.1.-, 4.2.1.116, 4.2.1.17, 4.2.1.55 | BP1026B_I0065 or BP1026B_I0261 or BP1026B_I3115 | -
(S)-3-Hydroxybutanoyl-CoA:NAD+ oxidoreductase | H(+) + NADH(2-) + acetoacetyl-CoA(4-) ⇌ (S)-3-hydroxybutanoyl-CoA(4-) + NAD(+) | intracellular | 1.1.1.157, 1.1.1.211, 1.1.1.35 | BP1026B_I0065 or BP1026B_I1359 or BP1026B_I2876 or BP1026B_II0628 | -
2-oxoadipate dehydrogenase complex | CoA + 2-oxoadipate(2-) + NAD(+) ⇌ NADH(2-) + CO(2) + glutaryl-CoA(5-) | intracellular | 1.2.1.52, 1.2.4.2, 1.8.1.4, 2.3.1.61 | BP1026B_I1875 | -
Glutaryl-CoA:(acceptor) 2,3-oxidoreductase (decarboxylating) | CO(2) + crotonoyl-CoA(4-) + a reduced electron-transfer flavoprotein ⇌ Electron-transferring flavoprotein + glutaryl-CoA(5-) | intracellular | 1.3.8.6, 1.3.99.7 | BP1026B_I0567 | -
Indole-3-acetaldehyde:NAD+ oxidoreductase | H2O + indole-3-acetaldehyde + NAD(+) ⇌ 2 H(+) + NADH(2-) + indole-3-acetate | intracellular | 1.2.1.3 | BP1026B_I2519 or BP1026B_II1555 | -
Indole-3-acetamide amidohydrolase | H2O + indole-3-acetamide ⇌ NH4(+) + indole-3-acetate | intracellular | 3.5.1.4 | BP1026B_I2373 or BP1026B_II0999 or BP1026B_II2485 | -
5-Hydroxyindoleacetaldehyde:NAD+ oxidoreductase | 2 H(+) + NADH(2-) + (5-hydroxyindol-3-yl)acetate ⇌ (5-hydroxyindol-3-yl)acetaldehyde + H2O + NAD(+) | intracellular | 1.2.1.3 | BP1026B_I2519 or BP1026B_II1555 | -
5-hydroxyindoleacetaldehyde:oxygen oxidoreductase | H(+) + (5-hydroxyindol-3-yl)acetate + hydrogen peroxide ⇌ (5-hydroxyindol-3-yl)acetaldehyde + H2O + dioxygen | intracellular | 1.2.3.1 | BP1026B_I2519 or BP1026B_II1555 | -
R02670 | 2 H(+) + 2 hydrogen peroxide + 2 superoxide + Cinnavalininate ⇌ 2 3-hydroxyanthranilate + 4 dioxygen | intracellular | 1.11.1.21, 1.11.1.6 | BP1026B_I0073 or BP1026B_II1088 or BP1026B_II2382 or BP1026B_I0446 | -
3-Hydroxy-L-kynurenine hydrolase | H2O + 3-hydroxy-L-kynurenine zwitterion ⇌ H(+) + L-alanine zwitterion + 3-hydroxyanthranilate | intracellular | 3.7.1.3 | BP1026B_I2701 | -
Formylkynurenine hydrolase | H(+) + N-formylanthranilate + L-alanine zwitterion ⇌ N-formyl-L-kynurenine zwitterion + H2O | intracellular | 3.7.1.3 | BP1026B_I2701 | -
N-Formyl-L-kynurenine amidohydrolase | H(+) + L-kynurenine zwitterion + formate ⇌ N-formyl-L-kynurenine zwitterion + H2O | intracellular | 3.5.1.9 | BP1026B_I2700 | -
L-tryptophan:oxygen 2,3-oxidoreductase (decyclizing) | dioxygen + L-tryptophan zwitterion ⇌ N-formyl-L-kynurenine zwitterion | intracellular | 1.13.11.11, 1.13.11.52 | BP1026B_I2702 | -
L-Kynurenine hydrolase | H2O + L-kynurenine zwitterion ⇌ H(+) + anthranilate + L-alanine zwitterion | intracellular | 3.7.1.3 | BP1026B_I2701 | -
N-Formylanthranilate amidohydrolase | H2O + N-formylanthranilate ⇌ H(+) + anthranilate + formate | intracellular | 3.5.1.9 | BP1026B_I2700 | -
Aryl-formylamine amidohydrolase | H2O + 5-hydroxy-N-formylkynurenine ⇌ H(+) + 5-hydroxy-L-kynurenine + formate | intracellular | 3.5.1.9 | BP1026B_I2700 | -
Acetyl-CoA:acetyl-CoA C-acetyltransferase | CoA + acetoacetyl-CoA(4-) ⇌ 2 acetyl-CoA(4-) | intracellular | 2.3.1.16, 2.3.1.9 | BP1026B_I0064 or BP1026B_I1361 or BP1026B_I1470 or BP1026B_I1476 or BP1026B_I3135 | -
S-Adenosyl-L-homocysteine:N-acetylserotonin O-methyltransferase | H(+) + melatonin + S-adenosyl-L-homocysteine ⇌ S-adenosyl-L-methionine + N-acetylserotonin | intracellular | 2.1.1.4 | BP1026B_I2541 | -
S-Adenosyl-L-methionine:N-acetylserotonin O-methyltransferase | H(+) + S-adenosyl-L-homocysteine + 5-Methoxyindoleacetate ⇌ S-adenosyl-L-methionine + (5-hydroxyindol-3-yl)acetate | intracellular | 2.1.1.4 | BP1026B_I2541 | -